Methylglyoxal Metabolism in an organism or community that the file does not name
Subsystem of curated_model_2017_09_19_11:19:20 (gulermalaria/iPfal17_curation), a genome-scale metabolic model of an organism or community that the file does not name. It holds 3 reactions and 5 genes.
The model file names no subsystems; reactions are grouped by the subsystem or pathway that their identifiers have in BiGG, VMH, KEGG or MetaCyc, so a group may be only a fragment of its pathway.

reaction | equation | compartment | EC | gene rule | PMID
LALDO2x: D-Lactaldehyde:NAD+ 1-oxidoreductase | H + Methylglyoxal + Nicotinamide adenine dinucleotide phosphate reduced <=> D_Lactaldehyde + Nicotinamide adenine dinucleotide phosphate | cytoplasm | 1.1.1.78, 1.1.1.79 | MAL13P1_324 | -
GLYOX: hydroxyacylglutathione hydrolase | H2O + R S Lactoylglutathione => Reduced_glutathione + H + D_Lactate | cytoplasm | 3.1.2.6 | PFD0311w or PFL0285w | -
LGTHL: lactoylglutathione lyase | Reduced_glutathione + Methylglyoxal => R S Lactoylglutathione | cytoplasm | 4.4.1.5 | PF11_0145 or PFF0230c | -

Genes: PFD0311w, PFL0285w, PF11_0145, PFF0230c, MAL13P1_324